mCADRE_iMiceBrain (BaloniLab/iMiceBrain): Tetrahydrobiopterin metabolism
Organism: Mus musculus
8 reactions and 6 genes.

1. 4A-Hydroxytetrahydrobiopterin Dehydratase
   4A-Hydroxytetrahydrobiopterin <=> H2O + Quinonoid Dihydrobiopterin  (cytoplasm)

2. GTP cyclohydrolase I, EC 3.5.4.16
   H2O + GTP => H+ + Formate + 7,8-Dihydroneopterin 3-Triphosphate  (cytoplasm)
   Genes: Gch1

3. 6-pyruvoyltetrahydropterin synthase, EC 4.2.3.12
   7,8-Dihydroneopterin 3-Triphosphate => Triphosphate + 6-Pyruvoyl-5,6,7,8-Tetrahydropterin  (cytoplasm)
   Genes: Pts

4. Sepiapterin reductase, EC 1.1.1.153
   2 H+ + 2 NADPH + 6-Pyruvoyl-5,6,7,8-Tetrahydropterin => 2 NADP+ + 5,6,7,8-Tetrahydrobiopterin  (cytoplasm)
   Genes: Spr

5. L-Tryptophan, Tetrahydrobiopterin:Oxygen Oxidoreductase (5-Hydroxylating)
   Oxygen + 5,6,7,8-Tetrahydrobiopterin + L-Tryptophan => H2O + 5-Hydroxy-L-Tryptophan + 6,7-Dihydrobiopterin  (cytoplasm)
   Genes: Tph1 or Tph2

6. NADPH:6,7-dihydropteridine oxidoreductase Folate biosynthesis EC:1.5.1.34
   H+ + NADPH + 6,7-Dihydrobiopterin => NADP+ + 5,6,7,8-Tetrahydrobiopterin  (cytoplasm)
   Genes: Qdpr

7. 6-Lactoyl-5,6,7,8-tetrahydropterin:NADP+ 2-oxidoreductase Folate biosynthesis EC:1.1.1.220, EC 1.1.1.153
   H+ + NADPH + 6-Pyruvoyl-5,6,7,8-Tetrahydropterin => NADP+ + 6-Lactoyl-5,6,7,8-Tetrahydropterin  (cytoplasm)
   Genes: Spr

8. Tetrahydrobiopterin:NADP+ oxidoreductase Folate biosynthesis EC:1.1.1.153
   H+ + NADPH + 6-Lactoyl-5,6,7,8-Tetrahydropterin => NADP+ + 5,6,7,8-Tetrahydrobiopterin  (cytoplasm)
   Genes: Spr

Genes: Pts, Spr, Tph1, Tph2, Gch1, Qdpr